A KEGG organism pathway
Organism: Halomonas sp. KO116 (Prokaryotes > Bacteria > other Gammaproteobacteria > Halomonas)
Projected from a reference pathway through KEGG orthologs, so not all of it need apply to this organism.

Genes
- KO116_02429: 60 kDa chaperonin [K04077; EC 5.6.1.7]
- KO116_00641: ChaC family protein [K07232; EC 4.3.2.7]

Name of this pathway: Integrated stress response (ISR) signaling pathway - Halomonas sp. KO116
KEGG pathway hak04156
Class: Cellular Processes > Cell growth and death
